# Cardiolipin Biosynthesis CL(13:0/14:0/14:0/i-15:0) (SMP0225509)

Organism: Homo sapiens
Category: Metabolite Pathway / Metabolic

## Summary
Cardiolipin (CL) is an important component of the inner mitochondrial membrane where it constitutes about 20% of the total lipid composition. It is essential for the optimal function of numerous enzymes that are involved in mitochondrial energy metabolism (Wikipedia). Cardiolipin biosynthesis occurs mainly in the mitochondria, but there also exists an alternative synthesis route for CDP-diacylglycerol that takes place in the endoplasmic reticulum. This second route may supplement this pathway. All membrane-localized enzymes are coloured dark green in the image. First, dihydroxyacetone phosphate (or glycerone phosphate) from glycolysis is used by the cytosolic enzyme glycerol-3-phosphate dehydrogenase [NAD(+)] to synthesize sn-glycerol 3-phosphate. Second, the mitochondrial outer membrane enzyme glycerol-3-phosphate acyltransferase esterifies an acyl-group to the sn-1 position of sn-glycerol 3-phosphate to form 1-acyl-sn-glycerol 3-phosphate (lysophosphatidic acid or LPA). Third, the enzyme 1-acyl-sn-glycerol-3-phosphate acyltransferase converts LPA into phosphatidic acid (PA or 1,2-diacyl-sn-glycerol 3-phosphate) by esterifying an acyl-group to the sn-2 position of the glycerol backbone. PA is then transferred to the inner mitochondrial membrane to continue cardiolipin synthesis. Fourth, magnesium-dependent phosphatidate cytidylyltransferase catalyzes the conversion of PA into CDP-diacylglycerol. Fifth, CDP-diacylglycerol--glycerol-3-phosphate 3-phosphatidyltransferase synthesizes phosphatidylglycerophosphate (PGP). Sixth, phosphatidylglycerophosphatase and protein-tyrosine phosphatase dephosphorylates PGP to form phosphatidylglycerol (PG). Last, cardiolipin synthase catalyzes the synthesis of cardiolipin by transferring a phosphatidyl group from a second CDP-diacylglycerol to PG. It requires a divalent metal cation cofactor.

## Proteins
Glycerol-3-phosphate dehydrogenase [NAD(+)], cytoplasmic (GPD1, P21695); 1-Acyl-sn-glycerol-3-phosphate acyltransferase epsilon (AGPAT5, Q9NUQ2); Phosphatidate cytidylyltransferase 2 (CDS2, O95674); CDP-diacylglycerol--glycerol-3-phosphate 3-phosphatidyltransferase, mitochondrial (PGS1, Q32NB8); Phosphatidylglycerophosphatase and protein-tyrosine phosphatase 1 (PTPMT1, Q8WUK0); Cardiolipin synthase (CRLS1, Q9UJA2); Glycerol-3-phosphate acyltransferase

## Genes in the diagram
GPAM

## Metabolites
Coenzyme A; Cytidine monophosphate; Cytidine triphosphate; Dihydroxyacetone phosphate; Glycerol 3-phosphate; Hydrogen Ion; NAD; NADH; PG(16:0/16:0); Phosphate; Pyrophosphate; Tetradecanoyl-CoA ; Tridecanoyl-CoA; Water

## Reactions among these elements
1. Dihydroxyacetone phosphate + NADH => Glycerol 3-phosphate + NAD; catalyst: Glycerol-3-phosphate dehydrogenase [NAD(+)], cytoplasmic (GPD1)

## References
PMID 16678169, PMID 21173190, PMID 22409430, PMID 18238778, PMID 16460752, PMID 24549054, PMID 7772607, PMID 14702039, PMID 17974005